A KEGG organism pathway
Organism: Tolypothrix sp. PCC 7601 (Prokaryotes > Bacteria > Cyanobacteriota > Tolypothrix)
Derived from the reference map by orthology, which does not show that the pathway is active here.
Only part of this genome's gene assignments is listed here.

Reactions:
* Phosphoenolpyruvate <=> 3-Phosphonopyruvate (R00661, EC 5.4.2.9). Catalysed by phosphoenolpyruvate phosphomutase: aepX (HG267_11730).
* 3-Phosphonopyruvate => Phosphonoacetaldehyde. 3-Phosphonopyruvate <=> Phosphonoacetaldehyde + CO2 (R04053, EC 4.1.1.82). Catalysed by phosphonopyruvate decarboxylase: aepY (HG267_11735).
* 2-Aminoethylphosphonate => Phosphonoacetaldehyde. 2-Aminoethylphosphonate + Pyruvate <=> Phosphonoacetaldehyde + L-Alanine (R04152, EC 2.6.1.37). Catalysed by 2-aminoethylphosphonate-pyruvate transaminase: HG267_11740.

The pathway described above: Phosphonate and phosphinate metabolism - Tolypothrix sp. PCC 7601
KEGG pathway toi00440
Class: Metabolism > Metabolism of other amino acids

Natural products containing carbon-phosphorous bonds, so-called C-P compounds, are derivatives of phosphonate and phosphinate with substitution of alkyl group for hydrogen of phosphorus-hydrogen bonds. C-P compounds have been found in many organisms, but only protists and bacteria, mostly Actinobacteria, have biosynthetic capacity. A common reaction in the biosynthetic pathway is C-P bond forming reaction from phosphoenolpyruvate (PEP) to phosphonopyruvate (PnPy) catalyzed by PEP phosphomutase. 2-Aminoethylphosphonate (AEP) is the most abundant C-P compound in the natural world. AEP derivatives include phosphonoprotein, phosphonoglycan, and phosphonolipid. Other known C-P compounds are bioactive substances used in medicine (antibiotics) and agriculture (herbicide) such as fosfomycin, FR-33289, rhizocticin, and bialaphos.
